Synthesis and degradation of ketone bodies in Pelistega indica
Subsystem of 1414851.3 (emmamglass/ProbioticsAndWomensHealth), a genome-scale metabolic model of Pelistega indica. It holds 3 reactions and 5 genes.
The model file names no subsystems; reactions are grouped by the subsystem or pathway that their identifiers have in BiGG, VMH, KEGG or MetaCyc, so a group may be only a fragment of its pathway.
Gene identifiers with a prefix, such as aka:TKWG_14050, appear to be sequence matches in KEGG and can belong to other species.

- HMG-CoA -> Acetyl-CoA + Acetoacetate in the cytosol. Hydroxymethylglutaryl Coenzyme A Lyase (EC 4.1.3.4), encoded by aka:TKWG_14050 or our:CEQ07_00500.
- Acetoacetate + Succinyl-CoA <-> Succinate + Acetoacetyl-CoA in the cytosol. Succinyl-Coa:Acetoacetate Coa-Transferase (EC 2.8.3.5), encoded by aka:TKWG_10090 or phn:PAEH1_04955.
- (R)-3-Hydroxybutanoate + NAD <-> NADH + H+ + Acetoacetate in the cytosol. 3-Hydroxybutanoate:Nad+ Oxidoreductase, Glyoxysome (EC 1.1.1.30), encoded by amim:MIM_c06630.

Genes: aka:TKWG_10090, phn:PAEH1_04955, aka:TKWG_14050, our:CEQ07_00500, amim:MIM_c06630